Penicillium flavigenum (RamanLab/Metabolic-Modelling-of-the-ISS-Microbiome): Pantothenate and CoA biosynthesis
Organism: Penicillium flavigenum
7 reactions and 14 genes.
The model file names no subsystems; reactions are grouped by the subsystem or pathway that their identifiers have in BiGG, VMH, KEGG or MetaCyc, so a group may be only a fragment of its pathway.

reaction | equation | compartment | EC | gene rule | PMID
rxn12510_c0: ATP:pantothenate 4'-phosphotransferase | ATP + PAN → 4-phosphopantothenate + ADP | cytosol | 2.7.1.33 | PENFLA_c010G01030 | -
rxn01790_c0: (R)-Pantoate:NADP+ 2-oxidoreductase | 2-Dehydropantoate + NADPH → NADP + Pantoate | cytosol | 1.1.1.169 | PENFLA_c024G08718 and PENFLA_c026G04247 | -
rxn09531_c0: biotin synthase | BIOT ⇌ Dethiobiotin + S | cytosol | - | PENFLA_c028G00710 | -
rxn09878_c0: polyamine oxidase | N1-Acetylspermidine + H2O + O2 → 3-Aminopropanal + N-Acetylputrescine + H2O2 | cytosol | 1.5.3.11 | PENFLA_c003G01493 and PENFLA_c040G07803 | -
rxn33164_m0: pyruvate:pyruvate acetaldehydetransferase (decarboxylating) | 2 Pyruvate → ALCTT + CO2 | m0 | 2.2.1.6 | PENFLA_c002G00683 and PENFLA_c005G04667 and PENFLA_c019G10356 | -
rxn00898_m0: (R)-2,3-dihydroxy-3-methylbutanoate hydro-lyase | 2,3-Dihydroxy-isovalerate → H2O + 3-Methyl-2-oxobutanoate | m0 | 4.2.1.9 | PENFLA_c013G08945 and PENFLA_c003G08736 and PENFLA_c008G06621 | -
rxn00912_m0: 5,10-methylenetetrahydrofolate:3-methyl-2-oxobutanoate hydroxymethyltransferase | H2O + 5-10-Methylenetetrahydrofolate + 3-Methyl-2-oxobutanoate → 2-Dehydropantoate + Tetrahydrofolate | m0 | 2.1.2.11 | PENFLA_c041G04182 and PENFLA_c035G09354 | -

Genes: PENFLA_c010G01030, PENFLA_c024G08718, PENFLA_c026G04247, PENFLA_c041G04182, PENFLA_c035G09354, PENFLA_c028G00710, PENFLA_c003G01493, PENFLA_c040G07803, PENFLA_c002G00683, PENFLA_c005G04667, PENFLA_c019G10356, PENFLA_c013G08945, PENFLA_c003G08736, PENFLA_c008G06621